Pseudomonas_E_qingdaonensis_S29_bc29_testmultiplegenomes (TheMEMOLab/SalmonMicrobialGenomeAtlas_SMGA): Reactions with no subsystem (part 2 of 4)
Organism: an organism or community that the file does not name
376 reactions and 331 genes.

117. 15 methyl trans hexa dec 2 enoyl ACP NAD plus oxidoreductase A specific, EC 1.3.1.0
   H+ + NADH + 15mtpalm2eACP -> NAD+ + 15mpalmACP  (cytosol)
   Genes: Pseudomonas_E_qingdaonensis_S29_bc29__testmultiplegenomes.RAST.CDS.708

118. 4 methyl 3 oxo pentanoyl ACP NADP plus oxidoreductase, EC 1.1.1.0
   H+ + NADPH + 4m3opentACP <-> NADP+ + 4m3hpentACP  (cytosol)
   Genes: Pseudomonas_E_qingdaonensis_S29_bc29__testmultiplegenomes.RAST.CDS.2145 or Pseudomonas_E_qingdaonensis_S29_bc29__testmultiplegenomes.RAST.CDS.5898

119. 6 methyl 3 oxo heptanoyl ACP NADP plus oxidoreductase, EC 1.1.1.0
   H+ + NADPH + 6m3oheptACP <-> NADP+ + 6m3hheptACP  (cytosol)
   Genes: Pseudomonas_E_qingdaonensis_S29_bc29__testmultiplegenomes.RAST.CDS.5898 or Pseudomonas_E_qingdaonensis_S29_bc29__testmultiplegenomes.RAST.CDS.2145

120. 8 methyl 3 oxo nonanoyl ACP NADP plus oxidoreductase, EC 1.1.1.0
   H+ + NADPH + 8m3ononACP <-> NADP+ + 8m3hnonACP  (cytosol)
   Genes: Pseudomonas_E_qingdaonensis_S29_bc29__testmultiplegenomes.RAST.CDS.5898 or Pseudomonas_E_qingdaonensis_S29_bc29__testmultiplegenomes.RAST.CDS.2145

121. 10 methyl 3 oxo undecanoyl ACP NADP plus oxidoreductase, EC 1.1.1.0
   H+ + NADPH + 10m3oundecACP <-> NADP+ + 10m3hundecACP  (cytosol)
   Genes: Pseudomonas_E_qingdaonensis_S29_bc29__testmultiplegenomes.RAST.CDS.2145 or Pseudomonas_E_qingdaonensis_S29_bc29__testmultiplegenomes.RAST.CDS.5898

122. 12 methyl 3 oxo tridecanoyl ACP NADP plus oxidoreductase, EC 1.1.1.0
   H+ + NADPH + 12m3otridecACP <-> NADP+ + 12m3htridecACP  (cytosol)
   Genes: Pseudomonas_E_qingdaonensis_S29_bc29__testmultiplegenomes.RAST.CDS.5898 or Pseudomonas_E_qingdaonensis_S29_bc29__testmultiplegenomes.RAST.CDS.2145

123. 14 methyl 3 oxo pentadecanoyl ACP NADP plus oxidoreductase, EC 1.1.1.0
   H+ + NADPH + 14m3opentdecACP <-> NADP+ + 14m3hpentdecACP  (cytosol)
   Genes: Pseudomonas_E_qingdaonensis_S29_bc29__testmultiplegenomes.RAST.CDS.5898 or Pseudomonas_E_qingdaonensis_S29_bc29__testmultiplegenomes.RAST.CDS.2145

124. 4 methyl trans pent 2 enoyl ACP NAD plus oxidoreductase A specific, EC 1.3.1.0
   H+ + NADH + 4mtpent2eACP -> NAD+ + 4mpentACP  (cytosol)
   Genes: Pseudomonas_E_qingdaonensis_S29_bc29__testmultiplegenomes.RAST.CDS.708

125. 6 methyl trans hept 2 enoyl ACP NAD plus oxidoreductase A specific, EC 1.3.1.0
   H+ + NADH + 6mthept2eACP -> NAD+ + 6mheptACP  (cytosol)
   Genes: Pseudomonas_E_qingdaonensis_S29_bc29__testmultiplegenomes.RAST.CDS.708

126. 8 methyl trans non 2 enoyl ACP NAD plus oxidoreductase A specific, EC 1.3.1.0
   H+ + NADH + 8mtnon2eACP -> NAD+ + 8mnonACP  (cytosol)
   Genes: Pseudomonas_E_qingdaonensis_S29_bc29__testmultiplegenomes.RAST.CDS.708

127. 10 methyl trans undec 2 enoyl ACP NAD plus oxidoreductase A specific, EC 1.3.1.0
   H+ + NADH + 10mtundec2eACP -> NAD+ + 10mundecACP  (cytosol)
   Genes: Pseudomonas_E_qingdaonensis_S29_bc29__testmultiplegenomes.RAST.CDS.708

128. 12 methyl trans tridec 2 enoyl ACP NAD plus oxidoreductase A specific, EC 1.3.1.0
   H+ + NADH + 12mttritec2eACP -> NAD+ + 12mtridecACP  (cytosol)
   Genes: Pseudomonas_E_qingdaonensis_S29_bc29__testmultiplegenomes.RAST.CDS.708

129. 14 methyl trans pentadec 2 enoyl ACP NAD plus oxidoreductase A specific, EC 1.3.1.0
   H+ + NADH + 14mtpentdec2eACP -> NAD+ + 14mpentdecACP  (cytosol)
   Genes: Pseudomonas_E_qingdaonensis_S29_bc29__testmultiplegenomes.RAST.CDS.708

130. Acyl carrier protein acetyltransferase
   CoA + Myristoyl-ACP (n-C14:0ACP) <-> Tetradecanoyl-CoA (n-C14:0CoA) + ACP  (cytosol)
   Genes: Pseudomonas_E_qingdaonensis_S29_bc29__testmultiplegenomes.RAST.CDS.769 or Pseudomonas_E_qingdaonensis_S29_bc29__testmultiplegenomes.RAST.CDS.419 or Pseudomonas_E_qingdaonensis_S29_bc29__testmultiplegenomes.RAST.CDS.771 or Pseudomonas_E_qingdaonensis_S29_bc29__testmultiplegenomes.RAST.CDS.768 or Pseudomonas_E_qingdaonensis_S29_bc29__testmultiplegenomes.RAST.CDS.418

131. stearyl ACP acyl carrier protein transferase, EC 2.3.1.3
   H+ + CoA + Octadecanoyl-ACP (n-C18:0ACP) <-> ACP + Stearoyl-CoA (n-C18:0CoA)  (cytosol)
   Genes: Pseudomonas_E_qingdaonensis_S29_bc29__testmultiplegenomes.RAST.CDS.418 or Pseudomonas_E_qingdaonensis_S29_bc29__testmultiplegenomes.RAST.CDS.768 or Pseudomonas_E_qingdaonensis_S29_bc29__testmultiplegenomes.RAST.CDS.771 or Pseudomonas_E_qingdaonensis_S29_bc29__testmultiplegenomes.RAST.CDS.419 or Pseudomonas_E_qingdaonensis_S29_bc29__testmultiplegenomes.RAST.CDS.769

132. acyl acyl carrier protein synthetase n C14 1, EC 6.2.1.20
   ATP + ACP + Tetradecenoate (n-C14:1) -> 2 H+ + Diphosphate + AMP + Cis-tetradec-7-enoyl-[acyl-carrier protein] (n-C14:1)  (cytosol)
   Genes: Pseudomonas_E_qingdaonensis_S29_bc29__testmultiplegenomes.RAST.CDS.421

133. 1 tetradec 7 enoyl sn glycerol 3 phosphate O acyltransferase n C14 1, EC 2.3.1.51
   H+ + Cis-tetradec-7-enoyl-[acyl-carrier protein] (n-C14:1) + 1-tetradec-7-enoyl-sn-glycerol 3-phosphate -> ACP + 1,2-ditetradec-7-enoyl-sn-glycerol 3-phosphate  (cytosol)
   Genes: Pseudomonas_E_qingdaonensis_S29_bc29__testmultiplegenomes.RAST.CDS.807

134. palmitate acyl carrier protein ligase, EC 6.2.1.20
   ATP + Hexadecanoate (n-C16:0) + ACP -> 2 H+ + Diphosphate + AMP + Palmitoyl-ACP (n-C16:0ACP)  (cytosol)
   Genes: Pseudomonas_E_qingdaonensis_S29_bc29__testmultiplegenomes.RAST.CDS.206 or Pseudomonas_E_qingdaonensis_S29_bc29__testmultiplegenomes.RAST.CDS.205 or Pseudomonas_E_qingdaonensis_S29_bc29__testmultiplegenomes.RAST.CDS.204

135. 3 Oxooctodecanoyl ACP malonyl acyl carrier protein C acyltransferase decarboxylating, EC 2.3.1.0
   Palmitoyl-ACP (n-C16:0ACP) + Malonyl-[acyl-carrier protein] -> CO2 + ACP + 3ooctdecACP  (cytosol)
   Genes: Pseudomonas_E_qingdaonensis_S29_bc29__testmultiplegenomes.RAST.CDS.2557 or (Pseudomonas_E_qingdaonensis_S29_bc29__testmultiplegenomes.RAST.CDS.424 or Pseudomonas_E_qingdaonensis_S29_bc29__testmultiplegenomes.RAST.CDS.422 or Pseudomonas_E_qingdaonensis_S29_bc29__testmultiplegenomes.RAST.CDS.423)

136. 3 Hydroxyoctodecanoyl ACP NADP plus oxidoreductase, EC 1.1.1.0
   H+ + NADPH + 3ooctdecACP <-> NADP+ + 3hoctdecACP  (cytosol)
   Genes: (Pseudomonas_E_qingdaonensis_S29_bc29__testmultiplegenomes.RAST.CDS.5898 or Pseudomonas_E_qingdaonensis_S29_bc29__testmultiplegenomes.RAST.CDS.2145) or Pseudomonas_E_qingdaonensis_S29_bc29__testmultiplegenomes.RAST.CDS.420

137. trans Octodec 2 enoyl ACP hydro lyase, EC 4.2.1.0
   3hoctdecACP <-> H2O + Trans-octadec-2-enoyl-[acyl-carrier protein]  (cytosol)
   Genes: Pseudomonas_E_qingdaonensis_S29_bc29__testmultiplegenomes.RAST.CDS.3290

138. 3 hydroxyacyl acyl carrier protein dehydratase n C18 0, EC 4.2.1.61
   (R)-3-Hydroxyoctadecanoyl-[acyl-carrier protein] <-> H2O + Trans-octadec-2-enoyl-[acyl-carrier protein]  (cytosol)
   Genes: Pseudomonas_E_qingdaonensis_S29_bc29__testmultiplegenomes.RAST.CDS.3290

139. enoyl acyl carrier protein reductase NADH n C18 0, EC 1.3.1.9
   H+ + NADH + Trans-octadec-2-enoyl-[acyl-carrier protein] <-> NAD+ + Octadecanoyl-ACP (n-C18:0ACP)  (cytosol)
   Genes: Pseudomonas_E_qingdaonensis_S29_bc29__testmultiplegenomes.RAST.CDS.708

140. 1 octadecanoyl sn glycerol 3 phosphate O acyltransferase n C18 0, EC 2.3.1.51
   2 H+ + Octadecanoyl-ACP (n-C18:0ACP) + 1-octadecanoyl-sn-glycerol 3-phosphate -> ACP + 1,2-dioctadecanoyl-sn-glycerol 3-phosphate  (cytosol)
   Genes: Pseudomonas_E_qingdaonensis_S29_bc29__testmultiplegenomes.RAST.CDS.807

141. acyl acyl carrier protein synthetase n C16 1, EC 6.2.1.20
   ATP + ACP + Hexadecenoate (n-C16:1) -> 2 H+ + Diphosphate + AMP + Cis-hexadec-9-enoyl-[acyl-carrier protein] (n-C16:1)  (cytosol)
   Genes: (Pseudomonas_E_qingdaonensis_S29_bc29__testmultiplegenomes.RAST.CDS.204 or Pseudomonas_E_qingdaonensis_S29_bc29__testmultiplegenomes.RAST.CDS.206 or Pseudomonas_E_qingdaonensis_S29_bc29__testmultiplegenomes.RAST.CDS.205) or Pseudomonas_E_qingdaonensis_S29_bc29__testmultiplegenomes.RAST.CDS.421

142. 1 hexadec 7 enoyl sn glycerol 3 phosphate O acyltransferase n C16 1, EC 2.3.1.51
   H+ + Cis-hexadec-9-enoyl-[acyl-carrier protein] (n-C16:1) + 1-hexadec-9-enoyl-sn-glycerol 3-phosphate -> ACP + 1,2-dihexadec-9-enoyl-sn-glycerol 3-phosphate  (cytosol)
   Genes: Pseudomonas_E_qingdaonensis_S29_bc29__testmultiplegenomes.RAST.CDS.807

143. laurate acyl carrier protein ligase, EC 6.2.1.20
   ATP + ACP + Dodecanoate (n-C12:0) -> H+ + Diphosphate + AMP + Dodecanoyl-ACP (n-C12:0ACP)  (cytosol)
   Genes: Pseudomonas_E_qingdaonensis_S29_bc29__testmultiplegenomes.RAST.CDS.421 or (Pseudomonas_E_qingdaonensis_S29_bc29__testmultiplegenomes.RAST.CDS.205 or Pseudomonas_E_qingdaonensis_S29_bc29__testmultiplegenomes.RAST.CDS.206 or Pseudomonas_E_qingdaonensis_S29_bc29__testmultiplegenomes.RAST.CDS.204)

144. 1 tetradecanoyl sn glycerol 3 phosphate O acyltransferase n C12 0, EC 2.3.1.51
   H+ + Dodecanoyl-ACP (n-C12:0ACP) + 1-dodecanoyl-sn-glycerol 3-phosphate -> ACP + 1,2-didodecanoyl-sn-glycerol 3-phosphate  (cytosol)
   Genes: Pseudomonas_E_qingdaonensis_S29_bc29__testmultiplegenomes.RAST.CDS.807

145. RXN 5741c, EC 6.2.1.20, 6.2.1.47
   ATP + ACP + Octanoate (n-C8:0) -> H+ + Diphosphate + AMP + Octanoyl-ACP (n-C8:0ACP)  (cytosol)
   Genes: Pseudomonas_E_qingdaonensis_S29_bc29__testmultiplegenomes.RAST.CDS.204 or Pseudomonas_E_qingdaonensis_S29_bc29__testmultiplegenomes.RAST.CDS.205 or Pseudomonas_E_qingdaonensis_S29_bc29__testmultiplegenomes.RAST.CDS.206

146. CDP diacylglycerol synthetase n C12 0, EC 2.7.7.41
   CTP + 1,2-didodecanoyl-sn-glycerol 3-phosphate -> H+ + Diphosphate + CDP-1,2-didodecanoylglycerol  (cytosol)
   Genes: Pseudomonas_E_qingdaonensis_S29_bc29__testmultiplegenomes.RAST.CDS.3997 or Pseudomonas_E_qingdaonensis_S29_bc29__testmultiplegenomes.RAST.CDS.3299

147. Phosphatidylglycerol synthase n C12 0, EC 2.7.8.5
   Glycerol 3-phosphate + CDP-1,2-didodecanoylglycerol <-> CMP + Phosphatidylglycerophosphate (didodecanoyl, n-C12:0)  (cytosol)
   Genes: Pseudomonas_E_qingdaonensis_S29_bc29__testmultiplegenomes.RAST.CDS.2310

148. phosphatidylglycerol phosphate phosphatase periplasm n C14 0, EC 3.1.3.27
   H2O + Phosphatidylglycerophosphate (didodecanoyl, n-C12:0) -> H+ + Phosphate + Phosphatidylglycerol (didodecanoyl, n-C12:0)  (cytosol)
   Genes: Pseudomonas_E_qingdaonensis_S29_bc29__testmultiplegenomes.RAST.CDS.5591

149. Phosphatidylserine syntase n C12 0, EC 2.7.8.8
   L-Serine + CDP-1,2-didodecanoylglycerol -> 2 H+ + CMP + Phosphatidylserine (didodecanoyl, n-C12:0)  (cytosol)
   Genes: Pseudomonas_E_qingdaonensis_S29_bc29__testmultiplegenomes.RAST.CDS.5845

150. Phosphatidylserine decarboxylase n C12 0, EC 4.1.1.65
   2 H+ + Phosphatidylserine (didodecanoyl, n-C12:0) -> CO2 + Phosphatidylethanolamine (didodecanoyl, n-C12:0)  (cytosol)
   Genes: Pseudomonas_E_qingdaonensis_S29_bc29__testmultiplegenomes.RAST.CDS.4204

151. glycerol 3 phosphate acyltransferase C12 0, EC 2.3.1.15
   Glycerol 3-phosphate + Dodecanoyl-ACP (n-C12:0ACP) -> ACP + 1-dodecanoyl-sn-glycerol 3-phosphate  (cytosol)
   Genes: Pseudomonas_E_qingdaonensis_S29_bc29__testmultiplegenomes.RAST.CDS.3324 or Pseudomonas_E_qingdaonensis_S29_bc29__testmultiplegenomes.RAST.CDS.421

152. Lysophospholipase L1 2 acylglycerophosphotidate n C12 0 periplasm, EC 3.1.1.5
   H2O + 1-dodecanoyl-sn-glycerol 3-phosphate <-> H+ + Glycerol 3-phosphate + Dodecanoate (n-C12:0)  (cytosol)
   Genes: Pseudomonas_E_qingdaonensis_S29_bc29__testmultiplegenomes.RAST.CDS.5178 or Pseudomonas_E_qingdaonensis_S29_bc29__testmultiplegenomes.RAST.CDS.3022

153. Lysophospholipase L1 2 acylglycerophosphoethanolamine n C12 0 periplasm, EC 3.1.1.5
   H2O + 1-Acyl-sn-glycero-3-phosphoethanolamine (n-C12:0) <-> H+ + Sn-Glycero-3-phosphoethanolamine + Dodecanoate (n-C12:0)  (cytosol)
   Genes: Pseudomonas_E_qingdaonensis_S29_bc29__testmultiplegenomes.RAST.CDS.5178 or Pseudomonas_E_qingdaonensis_S29_bc29__testmultiplegenomes.RAST.CDS.3022

154. Lysophospholipase L1 2 acylglycerophosphoglycerol n C12 0 periplasm, EC 3.1.1.5
   H2O + 1-Acyl-sn-glycero-3-phosphoglycerol (n-C12:0) <-> H+ + Dodecanoate (n-C12:0) + Glycerophosphoglycerol  (cytosol)
   Genes: Pseudomonas_E_qingdaonensis_S29_bc29__testmultiplegenomes.RAST.CDS.3022 or Pseudomonas_E_qingdaonensis_S29_bc29__testmultiplegenomes.RAST.CDS.5178

155. Lysophospholipase L2 2 acylglycerophosphotidate n C12 0, EC 3.1.1.5
   H2O + 2-dodecanoyl-sn-glycerol 3-phosphate <-> 2 H+ + Glycerol 3-phosphate + Dodecanoate (n-C12:0)  (cytosol)
   Genes: Pseudomonas_E_qingdaonensis_S29_bc29__testmultiplegenomes.RAST.CDS.5178 or Pseudomonas_E_qingdaonensis_S29_bc29__testmultiplegenomes.RAST.CDS.3022

156. Lysophospholipase L2 2 acylglycerophosphoethanolamine n C12 0, EC 3.1.1.5
   H2O + 2-Acyl-sn-glycero-3-phosphoethanolamine (n-C12:0) <-> H+ + Sn-Glycero-3-phosphoethanolamine + Dodecanoate (n-C12:0)  (cytosol)
   Genes: Pseudomonas_E_qingdaonensis_S29_bc29__testmultiplegenomes.RAST.CDS.3022 or Pseudomonas_E_qingdaonensis_S29_bc29__testmultiplegenomes.RAST.CDS.5178

157. Lysophospholipase L2 2 acylglycerophosphoglycerol n C12 0, EC 3.1.1.5
   H2O + 2-Acyl-sn-glycero-3-phosphoglycerol (n-C12:0) <-> H+ + Dodecanoate (n-C12:0) + Glycerophosphoglycerol  (cytosol)
   Genes: Pseudomonas_E_qingdaonensis_S29_bc29__testmultiplegenomes.RAST.CDS.3022 or Pseudomonas_E_qingdaonensis_S29_bc29__testmultiplegenomes.RAST.CDS.5178

158. Glycerophosphodiester phosphodiesterase, EC 3.1.4.46
   H2O + Glycerophosphoglycerol -> H+ + Glycerol 3-phosphate + Glycerol  (cytosol)
   Genes: Pseudomonas_E_qingdaonensis_S29_bc29__testmultiplegenomes.RAST.CDS.617

159. glycerol 3 phosphate acyltransferase C14 0, EC 2.3.1.15
   Glycerol 3-phosphate + Myristoyl-ACP (n-C14:0ACP) -> ACP + 1-tetradecanoyl-sn-glycerol 3-phosphate  (cytosol)
   Genes: Pseudomonas_E_qingdaonensis_S29_bc29__testmultiplegenomes.RAST.CDS.3324

160. 1 tetradecanoyl sn glycerol 3 phosphate O acyltransferase n C14 0, EC 2.3.1.51
   H+ + Myristoyl-ACP (n-C14:0ACP) + 1-tetradecanoyl-sn-glycerol 3-phosphate -> ACP + 1,2-ditetradecanoyl-sn-glycerol 3-phosphate  (cytosol)
   Genes: (Pseudomonas_E_qingdaonensis_S29_bc29__testmultiplegenomes.RAST.CDS.4743 or Pseudomonas_E_qingdaonensis_S29_bc29__testmultiplegenomes.RAST.CDS.6107 or Pseudomonas_E_qingdaonensis_S29_bc29__testmultiplegenomes.RAST.CDS.355 or Pseudomonas_E_qingdaonensis_S29_bc29__testmultiplegenomes.RAST.CDS.3996) or Pseudomonas_E_qingdaonensis_S29_bc29__testmultiplegenomes.RAST.CDS.807

161. CDP diacylglycerol synthetase n C14 0, EC 2.7.7.41
   CTP + 1,2-ditetradecanoyl-sn-glycerol 3-phosphate -> H+ + Diphosphate + CDP-1,2-ditetradecanoylglycerol  (cytosol)
   Genes: Pseudomonas_E_qingdaonensis_S29_bc29__testmultiplegenomes.RAST.CDS.3299 or Pseudomonas_E_qingdaonensis_S29_bc29__testmultiplegenomes.RAST.CDS.3997

162. Phosphatidylglycerol synthase n C14 0, EC 2.7.8.5
   Glycerol 3-phosphate + CDP-1,2-ditetradecanoylglycerol <-> CMP + Phosphatidylglycerophosphate (ditetradecanoyl, n-C14:0)  (cytosol)
   Genes: Pseudomonas_E_qingdaonensis_S29_bc29__testmultiplegenomes.RAST.CDS.2310

163. phosphatidylglycerol phosphate phosphatase periplasm n C14 0, EC 3.1.3.27
   H2O + Phosphatidylglycerophosphate (ditetradecanoyl, n-C14:0) -> H+ + Phosphate + Phosphatidylglycerol (ditetradecanoyl, n-C14:0)  (cytosol)
   Genes: Pseudomonas_E_qingdaonensis_S29_bc29__testmultiplegenomes.RAST.CDS.5591

164. Phosphatidylserine syntase n C14 0, EC 2.7.8.8
   L-Serine + CDP-1,2-ditetradecanoylglycerol -> 2 H+ + CMP + Phosphatidylserine (ditetradecanoyl, n-C14:0)  (cytosol)
   Genes: Pseudomonas_E_qingdaonensis_S29_bc29__testmultiplegenomes.RAST.CDS.5845

165. Phosphatidylserine decarboxylase n C14 0, EC 4.1.1.65
   2 H+ + Phosphatidylserine (ditetradecanoyl, n-C14:0) -> CO2 + Phosphatidylethanolamine (ditetradecanoyl, n-C14:0)  (cytosol)
   Genes: Pseudomonas_E_qingdaonensis_S29_bc29__testmultiplegenomes.RAST.CDS.4204

166. Lysophospholipase L1 2 acylglycerophosphotidate n C14 0 periplasm, EC 3.1.1.5
   H2O + 1-tetradecanoyl-sn-glycerol 3-phosphate <-> H+ + Glycerol 3-phosphate + Tetradecanoate (n-C14:0)  (cytosol)
   Genes: Pseudomonas_E_qingdaonensis_S29_bc29__testmultiplegenomes.RAST.CDS.5178 or Pseudomonas_E_qingdaonensis_S29_bc29__testmultiplegenomes.RAST.CDS.3022

167. glycerol 3 phosphate acyltransferase C14 1, EC 2.3.1.15
   2 H+ + Glycerol 3-phosphate + Cis-tetradec-7-enoyl-[acyl-carrier protein] (n-C14:1) -> ACP + 1-tetradec-7-enoyl-sn-glycerol 3-phosphate  (cytosol)
   Genes: Pseudomonas_E_qingdaonensis_S29_bc29__testmultiplegenomes.RAST.CDS.3324 or Pseudomonas_E_qingdaonensis_S29_bc29__testmultiplegenomes.RAST.CDS.421

168. Lysophospholipase L1 2 acylglycerophosphotidate n C14 1 periplasm, EC 3.1.1.5
   H2O + 1-tetradec-7-enoyl-sn-glycerol 3-phosphate -> 2 H+ + Glycerol 3-phosphate + Tetradecenoate (n-C14:1)  (cytosol)
   Genes: Pseudomonas_E_qingdaonensis_S29_bc29__testmultiplegenomes.RAST.CDS.3022 or Pseudomonas_E_qingdaonensis_S29_bc29__testmultiplegenomes.RAST.CDS.5178

169. glycerol 3 phosphate acyltransferase C16 0, EC 2.3.1.15
   2 H+ + Glycerol 3-phosphate + Palmitoyl-ACP (n-C16:0ACP) -> ACP + 1-hexadecanoyl-sn-glycerol 3-phosphate  (cytosol)
   Genes: Pseudomonas_E_qingdaonensis_S29_bc29__testmultiplegenomes.RAST.CDS.3324 or Pseudomonas_E_qingdaonensis_S29_bc29__testmultiplegenomes.RAST.CDS.421

170. 1 hexadecanoyl sn glycerol 3 phosphate O acyltransferase n C16 0, EC 2.3.1.51
   H+ + Palmitoyl-ACP (n-C16:0ACP) + 1-hexadecanoyl-sn-glycerol 3-phosphate -> ACP + 1,2-dihexadecanoyl-sn-glycerol 3-phosphate  (cytosol)
   Genes: Pseudomonas_E_qingdaonensis_S29_bc29__testmultiplegenomes.RAST.CDS.807

171. CDP diacylglycerol synthetase n C16 0, EC 2.7.7.41
   CTP + 1,2-dihexadecanoyl-sn-glycerol 3-phosphate -> H+ + Diphosphate + CDP-1,2-dihexadecanoylglycerol  (cytosol)
   Genes: Pseudomonas_E_qingdaonensis_S29_bc29__testmultiplegenomes.RAST.CDS.3299 or Pseudomonas_E_qingdaonensis_S29_bc29__testmultiplegenomes.RAST.CDS.3997

172. Phosphatidylglycerol synthase n C16 0, EC 2.7.8.5
   Glycerol 3-phosphate + CDP-1,2-dihexadecanoylglycerol <-> CMP + Phosphatidylglycerophosphate (dihexadecanoyl, n-C16:0)  (cytosol)
   Genes: Pseudomonas_E_qingdaonensis_S29_bc29__testmultiplegenomes.RAST.CDS.2310

173. phosphatidylglycerol phosphate phosphatase periplasm n C16 0, EC 3.1.3.27
   H2O + Phosphatidylglycerophosphate (dihexadecanoyl, n-C16:0) -> H+ + Phosphate + Phosphatidylglycerol (dihexadecanoyl, n-C16:0)  (cytosol)
   Genes: Pseudomonas_E_qingdaonensis_S29_bc29__testmultiplegenomes.RAST.CDS.5591

174. apolipoprotein N acyltransferase phosphatidylglycerol periplasm
   Phosphatidylglycerol (dihexadecanoyl, n-C16:0) + alipp <-> H+ + 2-Acyl-sn-glycero-3-phosphoglycerol (n-C16:0) + lipp  (cytosol)
   Genes: Pseudomonas_E_qingdaonensis_S29_bc29__testmultiplegenomes.RAST.CDS.5690

175. 2 acyl glycerophospho glycerol acyltransferase n C16 0, EC 2.3.1.40
   ATP + Hexadecanoate (n-C16:0) + 2-Acyl-sn-glycero-3-phosphoglycerol (n-C16:0) -> H+ + Diphosphate + AMP + Phosphatidylglycerol (dihexadecanoyl, n-C16:0)  (cytosol)
   Genes: Pseudomonas_E_qingdaonensis_S29_bc29__testmultiplegenomes.RAST.CDS.204 or Pseudomonas_E_qingdaonensis_S29_bc29__testmultiplegenomes.RAST.CDS.206 or Pseudomonas_E_qingdaonensis_S29_bc29__testmultiplegenomes.RAST.CDS.205

176. Lysophospholipase L2 2 acylglycerophosphoglycerol n C16 0, EC 3.1.1.5
   H2O + 2-Acyl-sn-glycero-3-phosphoglycerol (n-C16:0) <-> H+ + Hexadecanoate (n-C16:0) + Glycerophosphoglycerol  (cytosol)
   Genes: Pseudomonas_E_qingdaonensis_S29_bc29__testmultiplegenomes.RAST.CDS.5178 or Pseudomonas_E_qingdaonensis_S29_bc29__testmultiplegenomes.RAST.CDS.3022

177. Lysophospholipase L1 2 acylglycerophosphoglycerol n C14 0 periplasm, EC 3.1.1.5
   H2O + 1-Acyl-sn-glycero-3-phosphoglycerol (n-C14:0) <-> H+ + Tetradecanoate (n-C14:0) + Glycerophosphoglycerol  (cytosol)
   Genes: Pseudomonas_E_qingdaonensis_S29_bc29__testmultiplegenomes.RAST.CDS.3022 or Pseudomonas_E_qingdaonensis_S29_bc29__testmultiplegenomes.RAST.CDS.5178

178. Lysophospholipase L1 2 acylglycerophosphoglycerol n C14 1 periplasm, EC 3.1.1.5
   H2O + 1-Acyl-sn-glycero-3-phosphoglycerol (n-C14:1) <-> H+ + Tetradecenoate (n-C14:1) + Glycerophosphoglycerol  (cytosol)
   Genes: Pseudomonas_E_qingdaonensis_S29_bc29__testmultiplegenomes.RAST.CDS.5178 or Pseudomonas_E_qingdaonensis_S29_bc29__testmultiplegenomes.RAST.CDS.3022

179. Lysophospholipase L1 2 acylglycerophosphoglycerol n C16 0 periplasm, EC 3.1.1.5
   H2O + 1-Acyl-sn-glycero-3-phosphoglycerol (n-C16:0) <-> H+ + Hexadecanoate (n-C16:0) + Glycerophosphoglycerol  (cytosol)
   Genes: Pseudomonas_E_qingdaonensis_S29_bc29__testmultiplegenomes.RAST.CDS.5178 or Pseudomonas_E_qingdaonensis_S29_bc29__testmultiplegenomes.RAST.CDS.3022

180. Lysophospholipase L1 2 acylglycerophosphoglycerol n C16 1 periplasm, EC 3.1.1.5
   H2O + 1-Acyl-sn-glycero-3-phosphoglycerol (n-C16:1) <-> H+ + Hexadecenoate (n-C16:1) + Glycerophosphoglycerol  (cytosol)
   Genes: Pseudomonas_E_qingdaonensis_S29_bc29__testmultiplegenomes.RAST.CDS.5178 or Pseudomonas_E_qingdaonensis_S29_bc29__testmultiplegenomes.RAST.CDS.3022

181. Lysophospholipase L1 2 acylglycerophosphoglycerol n C18 0 periplasm, EC 3.1.1.5
   H2O + 1-Acyl-sn-glycero-3-phosphoglycerol (n-C18:0) <-> H+ + Octadecanoate (n-C18:0) + Glycerophosphoglycerol  (cytosol)
   Genes: Pseudomonas_E_qingdaonensis_S29_bc29__testmultiplegenomes.RAST.CDS.3022 or Pseudomonas_E_qingdaonensis_S29_bc29__testmultiplegenomes.RAST.CDS.5178

182. Lysophospholipase L1 2 acylglycerophosphoglycerol n C18 1 periplasm, EC 3.1.1.5
   H2O + 1-Acyl-sn-glycero-3-phosphoglycerol (n-C18:1) <-> H+ + Octadecenoate (n-C18:1) + Glycerophosphoglycerol  (cytosol)
   Genes: Pseudomonas_E_qingdaonensis_S29_bc29__testmultiplegenomes.RAST.CDS.5178 or Pseudomonas_E_qingdaonensis_S29_bc29__testmultiplegenomes.RAST.CDS.3022

183. Lysophospholipase L2 2 acylglycerophosphoglycerol n C14 0, EC 3.1.1.5
   H2O + 2-Acyl-sn-glycero-3-phosphoglycerol (n-C14:0) <-> H+ + Tetradecanoate (n-C14:0) + Glycerophosphoglycerol  (cytosol)
   Genes: Pseudomonas_E_qingdaonensis_S29_bc29__testmultiplegenomes.RAST.CDS.3022 or Pseudomonas_E_qingdaonensis_S29_bc29__testmultiplegenomes.RAST.CDS.5178

184. Lysophospholipase L2 2 acylglycerophosphoglycerol n C16 1, EC 3.1.1.5
   H2O + 2-Acyl-sn-glycero-3-phosphoglycerol (n-C16:1) <-> H+ + Hexadecenoate (n-C16:1) + Glycerophosphoglycerol  (cytosol)
   Genes: Pseudomonas_E_qingdaonensis_S29_bc29__testmultiplegenomes.RAST.CDS.5178 or Pseudomonas_E_qingdaonensis_S29_bc29__testmultiplegenomes.RAST.CDS.3022

185. Lysophospholipase L2 2 acylglycerophosphoglycerol n C18 0, EC 3.1.1.5
   H2O + 2-Acyl-sn-glycero-3-phosphoglycerol (n-C18:0) <-> H+ + Octadecanoate (n-C18:0) + Glycerophosphoglycerol  (cytosol)
   Genes: Pseudomonas_E_qingdaonensis_S29_bc29__testmultiplegenomes.RAST.CDS.3022 or Pseudomonas_E_qingdaonensis_S29_bc29__testmultiplegenomes.RAST.CDS.5178

186. Lysophospholipase L2 2 acylglycerophosphoglycerol n C18 1, EC 3.1.1.5
   H2O + 2-Acyl-sn-glycero-3-phosphoglycerol (n-C18:1) <-> H+ + Octadecenoate (n-C18:1) + Glycerophosphoglycerol  (cytosol)
   Genes: Pseudomonas_E_qingdaonensis_S29_bc29__testmultiplegenomes.RAST.CDS.5178 or Pseudomonas_E_qingdaonensis_S29_bc29__testmultiplegenomes.RAST.CDS.3022

187. 2 acyl glycerophospho ethanolamine acyltransferase n C18 1, EC 2.3.1.40
   ATP + Octadecenoate (n-C18:1) + 2-Acyl-sn-glycero-3-phosphoethanolamine (n-C18:1) -> H+ + Diphosphate + AMP + Phosphatidylethanolamine (dioctadec-11-enoyl, n-C18:1)  (cytosol)
   Genes: Pseudomonas_E_qingdaonensis_S29_bc29__testmultiplegenomes.RAST.CDS.205 or Pseudomonas_E_qingdaonensis_S29_bc29__testmultiplegenomes.RAST.CDS.206 or Pseudomonas_E_qingdaonensis_S29_bc29__testmultiplegenomes.RAST.CDS.204

188. 2 acyl glycerophospho glycerol acyltransferase n C18 1, EC 2.3.1.40
   ATP + Octadecenoate (n-C18:1) + 2-Acyl-sn-glycero-3-phosphoglycerol (n-C18:1) -> H+ + Diphosphate + AMP + Phosphatidylglycerol (dioctadec-11-enoyl, n-C18:1)  (cytosol)
   Genes: Pseudomonas_E_qingdaonensis_S29_bc29__testmultiplegenomes.RAST.CDS.204 or Pseudomonas_E_qingdaonensis_S29_bc29__testmultiplegenomes.RAST.CDS.206 or Pseudomonas_E_qingdaonensis_S29_bc29__testmultiplegenomes.RAST.CDS.205

189. Lysophospholipase L1 2 acylglycerophosphotidate n C18 1 periplasm, EC 3.1.1.5
   H2O + 1-octadec-11-enoyl-sn-glycerol 3-phosphate <-> 2 H+ + Glycerol 3-phosphate + Octadecenoate (n-C18:1)  (cytosol)
   Genes: Pseudomonas_E_qingdaonensis_S29_bc29__testmultiplegenomes.RAST.CDS.3022 or Pseudomonas_E_qingdaonensis_S29_bc29__testmultiplegenomes.RAST.CDS.5178

190. glycerol 3 phosphate acyltransferase C16 1, EC 2.3.1.15
   2 H+ + Glycerol 3-phosphate + Cis-hexadec-9-enoyl-[acyl-carrier protein] (n-C16:1) -> ACP + 1-hexadec-9-enoyl-sn-glycerol 3-phosphate  (cytosol)
   Genes: Pseudomonas_E_qingdaonensis_S29_bc29__testmultiplegenomes.RAST.CDS.3324

191. Lysophospholipase L1 2 acylglycerophosphotidate n C16 1 periplasm, EC 3.1.1.5
   H2O + 1-hexadec-9-enoyl-sn-glycerol 3-phosphate <-> 2 H+ + Glycerol 3-phosphate + Hexadecenoate (n-C16:1)  (cytosol)
   Genes: Pseudomonas_E_qingdaonensis_S29_bc29__testmultiplegenomes.RAST.CDS.3022 or Pseudomonas_E_qingdaonensis_S29_bc29__testmultiplegenomes.RAST.CDS.5178

192. glycerol 3 phosphate acyltransferase C18 0, EC 2.3.1.15
   H+ + Glycerol 3-phosphate + Octadecanoyl-ACP (n-C18:0ACP) -> ACP + 1-octadecanoyl-sn-glycerol 3-phosphate  (cytosol)
   Genes: Pseudomonas_E_qingdaonensis_S29_bc29__testmultiplegenomes.RAST.CDS.3324

193. Lysophospholipase L1 2 acylglycerophosphotidate n C18 0 periplasm, EC 3.1.1.5
   H2O + 1-octadecanoyl-sn-glycerol 3-phosphate <-> H+ + Glycerol 3-phosphate + Octadecanoate (n-C18:0)  (cytosol)
   Genes: Pseudomonas_E_qingdaonensis_S29_bc29__testmultiplegenomes.RAST.CDS.3022 or Pseudomonas_E_qingdaonensis_S29_bc29__testmultiplegenomes.RAST.CDS.5178

194. glycerol 3 phosphate acyltransferase C18 1, EC 2.3.1.15
   2 H+ + Glycerol 3-phosphate + Cis-octadec-11-enoyl-[acyl-carrier protein] (n-C18:1) -> ACP + 1-octadec-11-enoyl-sn-glycerol 3-phosphate  (cytosol)
   Genes: Pseudomonas_E_qingdaonensis_S29_bc29__testmultiplegenomes.RAST.CDS.3324

195. 1 octadec 7 enoyl sn glycerol 3 phosphate O acyltransferase n C18 1, EC 2.3.1.51
   H+ + 1-octadec-11-enoyl-sn-glycerol 3-phosphate + Cis-octadec-11-enoyl-[acyl-carrier protein] (n-C18:1) -> ACP + 1,2-dioctadec-11-enoyl-sn-glycerol 3-phosphate  (cytosol)
   Genes: (Pseudomonas_E_qingdaonensis_S29_bc29__testmultiplegenomes.RAST.CDS.6107 or Pseudomonas_E_qingdaonensis_S29_bc29__testmultiplegenomes.RAST.CDS.3996 or Pseudomonas_E_qingdaonensis_S29_bc29__testmultiplegenomes.RAST.CDS.355 or Pseudomonas_E_qingdaonensis_S29_bc29__testmultiplegenomes.RAST.CDS.4743) or Pseudomonas_E_qingdaonensis_S29_bc29__testmultiplegenomes.RAST.CDS.807

196. diacylglycerol kinase n C18 1, EC 2.7.1.107
   ATP + 1,2-Diacyl-sn-glycerol (dioctadec-11-enoyl, n-C18:1) <-> ADP + 1,2-dioctadec-11-enoyl-sn-glycerol 3-phosphate  (cytosol)
   Genes: Pseudomonas_E_qingdaonensis_S29_bc29__testmultiplegenomes.RAST.CDS.3184

197. CDP diacylglycerol synthetase n C18 1, EC 2.7.7.41
   CTP + 1,2-dioctadec-11-enoyl-sn-glycerol 3-phosphate -> H+ + Diphosphate + CDP-1,2-dioctadec-11-enoylglycerol  (cytosol)
   Genes: Pseudomonas_E_qingdaonensis_S29_bc29__testmultiplegenomes.RAST.CDS.3997 or Pseudomonas_E_qingdaonensis_S29_bc29__testmultiplegenomes.RAST.CDS.3299

198. Phosphatidylglycerol synthase n C18 1, EC 2.7.8.5
   Glycerol 3-phosphate + CDP-1,2-dioctadec-11-enoylglycerol <-> CMP + Phosphatidylglycerophosphate (dioctadec-11-enoyl, n-C18:1)  (cytosol)
   Genes: Pseudomonas_E_qingdaonensis_S29_bc29__testmultiplegenomes.RAST.CDS.2310

199. phosphatidylglycerol phosphate phosphatase periplasm n C18 1, EC 3.1.3.27
   H2O + Phosphatidylglycerophosphate (dioctadec-11-enoyl, n-C18:1) -> H+ + Phosphate + Phosphatidylglycerol (dioctadec-11-enoyl, n-C18:1)  (cytosol)
   Genes: Pseudomonas_E_qingdaonensis_S29_bc29__testmultiplegenomes.RAST.CDS.5591

200. Phosphatidylserine syntase n C18 1, EC 2.7.8.8
   L-Serine + CDP-1,2-dioctadec-11-enoylglycerol -> 2 H+ + CMP + Phosphatidylserine (dioctadec-11-enoyl, n-C18:1)  (cytosol)
   Genes: Pseudomonas_E_qingdaonensis_S29_bc29__testmultiplegenomes.RAST.CDS.5845

201. Phosphatidylserine decarboxylase n C18 1, EC 4.1.1.65
   2 H+ + Phosphatidylserine (dioctadec-11-enoyl, n-C18:1) -> CO2 + Phosphatidylethanolamine (dioctadec-11-enoyl, n-C18:1)  (cytosol)
   Genes: Pseudomonas_E_qingdaonensis_S29_bc29__testmultiplegenomes.RAST.CDS.4204

202. glycerol 3 phosphate dehydrogenase menaquinone 8, EC 1.1.99.5
   Glycerol 3-phosphate + Menaquinone 8 -> Dihydroxyacetone phosphate + Menaquinol 8  (cytosol)
   Genes: Pseudomonas_E_qingdaonensis_S29_bc29__testmultiplegenomes.RAST.CDS.6284

203. fumarate reductase, EC 1.3.99.1
   Fumarate + Menaquinol 8 <-> Succinate + Menaquinone 8  (cytosol)
   Genes: Pseudomonas_E_qingdaonensis_S29_bc29__testmultiplegenomes.RAST.CDS.2583 and Pseudomonas_E_qingdaonensis_S29_bc29__testmultiplegenomes.RAST.CDS.2582

204. dihydroorotic acid menaquinone 8, EC 1.3.3.1
   dhor_S + Menaquinone 8 -> Orotate + Menaquinol 8  (cytosol)
   Genes: Pseudomonas_E_qingdaonensis_S29_bc29__testmultiplegenomes.RAST.CDS.538

205. Glycolate oxidase
   Glycolate + Menaquinone 8 -> Glyoxylate + Menaquinol 8  (cytosol)
   Genes: (Pseudomonas_E_qingdaonensis_S29_bc29__testmultiplegenomes.RAST.CDS.816 or Pseudomonas_E_qingdaonensis_S29_bc29__testmultiplegenomes.RAST.CDS.815 or Pseudomonas_E_qingdaonensis_S29_bc29__testmultiplegenomes.RAST.CDS.817) and Pseudomonas_E_qingdaonensis_S29_bc29__testmultiplegenomes.RAST.CDS.812 and (Pseudomonas_E_qingdaonensis_S29_bc29__testmultiplegenomes.RAST.CDS.814 or Pseudomonas_E_qingdaonensis_S29_bc29__testmultiplegenomes.RAST.CDS.813)

206. aldehyde dehydrogenase glyoxylate NAD
   H2O + Glyoxylate + NAD+ <-> 2 H+ + NADH + Oxalate  (cytosol)
   Genes: Pseudomonas_E_qingdaonensis_S29_bc29__testmultiplegenomes.RAST.CDS.5649 or Pseudomonas_E_qingdaonensis_S29_bc29__testmultiplegenomes.RAST.CDS.2860 or Pseudomonas_E_qingdaonensis_S29_bc29__testmultiplegenomes.RAST.CDS.5025 or Pseudomonas_E_qingdaonensis_S29_bc29__testmultiplegenomes.RAST.CDS.5648 or Pseudomonas_E_qingdaonensis_S29_bc29__testmultiplegenomes.RAST.CDS.2421 or Pseudomonas_E_qingdaonensis_S29_bc29__testmultiplegenomes.RAST.CDS.1775 or Pseudomonas_E_qingdaonensis_S29_bc29__testmultiplegenomes.RAST.CDS.5647 or Pseudomonas_E_qingdaonensis_S29_bc29__testmultiplegenomes.RAST.CDS.5226 or Pseudomonas_E_qingdaonensis_S29_bc29__testmultiplegenomes.RAST.CDS.3241 or Pseudomonas_E_qingdaonensis_S29_bc29__testmultiplegenomes.RAST.CDS.1011

207. RXN 13329c
   Ammonium + Glyoxylate -> H2O + imogly  (cytosol)
   Genes: unknown gene

208. L Lactate dehydrogenase menaquinone, EC 1.1.2.3
   L-Lactate + Menaquinone 8 -> Pyruvate + Menaquinol 8  (cytosol)
   Genes: Pseudomonas_E_qingdaonensis_S29_bc29__testmultiplegenomes.RAST.CDS.5763 or Pseudomonas_E_qingdaonensis_S29_bc29__testmultiplegenomes.RAST.CDS.5762

209. CTP pyruvate 2 O phosphotransferase, EC 2.7.1.40
   Pyruvate + CTP -> H+ + Phosphoenolpyruvate + CDP  (cytosol)
   Genes: Pseudomonas_E_qingdaonensis_S29_bc29__testmultiplegenomes.RAST.CDS.2762 or Pseudomonas_E_qingdaonensis_S29_bc29__testmultiplegenomes.RAST.CDS.2763 or Pseudomonas_E_qingdaonensis_S29_bc29__testmultiplegenomes.RAST.CDS.6118 or Pseudomonas_E_qingdaonensis_S29_bc29__testmultiplegenomes.RAST.CDS.6119

210. UTP pyruvate 2 O phosphotransferase, EC 2.7.1.40
   Pyruvate + UTP -> H+ + UDP + Phosphoenolpyruvate  (cytosol)
   Genes: Pseudomonas_E_qingdaonensis_S29_bc29__testmultiplegenomes.RAST.CDS.6119 or Pseudomonas_E_qingdaonensis_S29_bc29__testmultiplegenomes.RAST.CDS.6118 or Pseudomonas_E_qingdaonensis_S29_bc29__testmultiplegenomes.RAST.CDS.2763 or Pseudomonas_E_qingdaonensis_S29_bc29__testmultiplegenomes.RAST.CDS.2762

211. Malate dehydrogenase menaquinone 8 as acceptor, EC 1.1.99.16
   L-Malate + Menaquinone 8 -> Oxaloacetate + Menaquinol 8  (cytosol)
   Genes: Pseudomonas_E_qingdaonensis_S29_bc29__testmultiplegenomes.RAST.CDS.570 or Pseudomonas_E_qingdaonensis_S29_bc29__testmultiplegenomes.RAST.CDS.2106 or Pseudomonas_E_qingdaonensis_S29_bc29__testmultiplegenomes.RAST.CDS.2105 or Pseudomonas_E_qingdaonensis_S29_bc29__testmultiplegenomes.RAST.CDS.3802

212. NADH dehydrogenase menaquinone 8 0 protons, EC 1.6.5.3
   H+ + NADH + Menaquinone 8 -> NAD+ + Menaquinol 8  (cytosol)
   Genes: Pseudomonas_E_qingdaonensis_S29_bc29__testmultiplegenomes.RAST.CDS.5872 or Pseudomonas_E_qingdaonensis_S29_bc29__testmultiplegenomes.RAST.CDS.5871

213. fumarate reductase, EC 1.3.99.1
   Fumarate + 2-Demethylmenaquinol 8 <-> Succinate + 2-Demethylmenaquinone 8  (cytosol)
   Genes: Pseudomonas_E_qingdaonensis_S29_bc29__testmultiplegenomes.RAST.CDS.2582 and Pseudomonas_E_qingdaonensis_S29_bc29__testmultiplegenomes.RAST.CDS.2583

214. Glycolate oxidase
   Glycolate + 2-Demethylmenaquinone 8 -> Glyoxylate + 2-Demethylmenaquinol 8  (cytosol)
   Genes: (Pseudomonas_E_qingdaonensis_S29_bc29__testmultiplegenomes.RAST.CDS.816 or Pseudomonas_E_qingdaonensis_S29_bc29__testmultiplegenomes.RAST.CDS.815 or Pseudomonas_E_qingdaonensis_S29_bc29__testmultiplegenomes.RAST.CDS.817) and Pseudomonas_E_qingdaonensis_S29_bc29__testmultiplegenomes.RAST.CDS.812 and (Pseudomonas_E_qingdaonensis_S29_bc29__testmultiplegenomes.RAST.CDS.814 or Pseudomonas_E_qingdaonensis_S29_bc29__testmultiplegenomes.RAST.CDS.813)